pyruvate fermentation to butanol I in [Ruminococcus] lactaris ATCC 29176
Subsystem of Generated by homology with MetaCyc database (JunGeng/Microbiota-D3), a genome-scale metabolic model of [Ruminococcus] lactaris ATCC 29176. It holds 4 reactions and 4 genes.

- butan-1-ol + NAD+ <=> butan-1-al + NADH + H+ in the system. butanol dehydrogenase;butyraldehyde reductase, encoded by adhE [WP_023921935.1] or WP_044939808.1.
- butan-1-ol + NADP+ <=> butan-1-al + NADPH + H+ in the system. butanal reductase;butanal reducatase;butanol dehydrogenase (EC 1.1.1.2), encoded by NQ541_RS06640 [WP_044940986.1].
- butan-1-al + CoA + NAD(P)+ <=> butanoyl-CoA + NADH-P-OR-NOP + H+ in the system. butanal dehydrogenase (EC 1.2.1.57), encoded by adhE [WP_023921935.1].
- CoA + 2 Oxidized-ferredoxins + pyruvate <=> acetyl-CoA + CO2 + H+ + 2 Reduced-ferredoxins in the system. pyruvate synthase;pyruvate:ferredoxin oxidoreductase;pyruvate ferredoxin oxidoreductase;pyruvate-ferredoxin oxidoreductase (EC 1.2.7.1), encoded by nifJ [WP_005611208.1].

Genes: adhE, WP_044939808.1, NQ541_RS06640, nifJ